One subsystem of AGORA 1.03 Pediococcus acidilactici 7_4, a genome-scale metabolic model of Pediococcus acidilactici 7_4: 4 reactions and 4 genes.

1. Cobinamide adenyltransferase, EC 2.5.1.17
   ATP + Cobinamide + H+ <=> Adenosyl cobinamide + triphosphate(5-)  (cytosol)
   Genes: 563194.3.peg.1100 and 563194.3.peg.1101 and 563194.3.peg.1102

2. cob(I)alamin adenosyltransferase, EC 2.5.1.17
   ATP + Cob(I)alamin + H+ <=> Adenosylcobalamin + triphosphate(5-)  (cytosol)
   Genes: 563194.3.peg.1100 and 563194.3.peg.1101 and 563194.3.peg.1102

3. cob(I)yrinic acid a,c-diamide adenosyltransferase, EC 2.5.1.17
   ATP + Cob(I)yrinate a,c diamide + H+ => Adenosyl cobyrinate diamide + triphosphate(5-)  (cytosol)
   Genes: 563194.3.peg.1100 and 563194.3.peg.1101 and 563194.3.peg.1102

4. alpha-ribazole 5-phosphate phosphatase, EC 3.1.3.73
   N1-(5-Phospho-alpha-D-ribosyl)-5,6-dimethylbenzimidazole + H2O => phosphate + N1-(alpha-D-ribosyl)-5,6-dimethylbenzimidazole  (cytosol)
   Genes: 563194.3.peg.261

Subsystem: Vitamin B12 metabolism